Beta-alanine metabolism in Streptococcus mutans NV1996
Subsystem of AGORA2 Streptococcus mutans NV1996, a genome-scale metabolic model of Streptococcus mutans NV1996, version 2.01. It holds 5 reactions and 9 genes.

1. Aminobutyraldehyde Dehydrogenase (ABUTD), EC 1.2.1.-, 1.2.1.19, 1.2.1.3
   4-Aminobutanal + H2O + NAD+ => 4-Aminobutanoate + 2 H+ + NADH  (cytosol)
   Genes: WP_002264294.1 or SMU77_RS08310

2. beta-Alanyl-CoA cmmonia-lyase (BACOAAL)
   beta-Alanyl-CoA <=> H+ + Ammonium + acryloyl-CoA(4-)  (cytosol)
   Genes: WP_002291230.1 or SMU77_RS06080

3. beta-Alanyl-N(pai)-methyl-L-histidine hydrolase (BAMHH)
   Anserine + H2O <=> 3-Methylhistidine + beta-alanine  (cytosol)
   Genes: SMU77_RS07580

4. N-(D-1-carboxyethyl)-beta-alanine:NAD+ oxidoreductase(beta-alanine-forming) (CEBALAOR)
   beta-Alanopine + H2O + NAD+ <=> beta-alanine + H+ + NADH + Pyruvate  (cytosol)
   Genes: SMU77_RS08135 or I6L88_RS04590 [WP_002262814.1]

5. N-Acetyl-beta-alanine amidohydrolase (NABALAAH)
   H2O + N-Acetyl-beta-alanine <=> Acetate + beta-alanine  (cytosol)
   Genes: WP_032526376.1 or SMU77_RS04615

Genes: WP_002264294.1, SMU77_RS08310, WP_002291230.1, SMU77_RS06080, SMU77_RS07580, SMU77_RS08135, I6L88_RS04590, WP_032526376.1, SMU77_RS04615